210007.7 (emmamglass/PATHGENN), a genome-scale metabolic model of Streptococcus mutans UA159: subsystems with one or two reactions
The model file names no subsystems; reactions are grouped by the subsystem or pathway that their identifiers have in BiGG, VMH, KEGG or MetaCyc, so a group may be only a fragment of its pathway.
Gene identifiers with a prefix, such as pib:BBD41_13345, appear to be sequence matches in KEGG and can belong to other species.

- Chloroacetic acid + H2O <-> Cl- + Glycolate + H+ in the cytosol. Chloroacetic acid halidohydrolase (EC 3.8.1.2, 3.8.1.3), encoded by pib:BBD41_13345 or lbt:AYR52_02475.
- 4-Chlorocatechol + O2 -> 5-Chloro-2-hydroxymuconic semialdehyde + H+ in the cytosol. rxn03706 (EC 1.13.11.2), encoded by ecas:ECBG_01523.
Subsystem: Chlorocyclohexane and chlorobenzene degradation

- GM2 + H2O <-> N-Acetyl-beta-D-galactosamine + GM3 in the cytosol. N-Acetyl-D-galactosaminyl-(N-acetylneuraminyl)-D-galactosyl-D- glucosylceramide N-acetylhexosaminohydrolase (EC 3.2.1.52), encoded by aswu:HUW51_05890.
Subsystem: Glycosphingolipid biosynthesis - ganglio series

- Molybdopterin + ATP <-> 5'-O-{[({[(5aR,8R,9aR)-2-amino-4-oxo-6-sulfanyl-7-sulfido-3,5,5a,8,9a,10-hexahydro-4H-pyrano[3,2-g]pteridin-8-yl]methoxy}phosphinato)oxy]phosphinato}adenosine + PPi in the cytosol. ATP:molybdopterin adenylyltransferase (EC 2.7.7.75), encoded by rpne:NCTC8284_03738.
- Molybdate + 5'-O-{[({[(5aR,8R,9aR)-2-amino-4-oxo-6-sulfanyl-7-sulfido-3,5,5a,8,9a,10-hexahydro-4H-pyrano[3,2-g]pteridin-8-yl]methoxy}phosphinato)oxy]phosphinato}adenosine + H+ <-> Mo-molybdopterin + H2O + AMP in the cytosol. Adenylyl-Molybdopterin:Molybdate Molybdate Transferase (Amp-Forming) (EC 2.10.1.1), encoded by aai:AARI_04680 or iva:Isova_2221.
Subsystem: molybdenum cofactor biosynthesis

- NAD + CoA + Pyruvate <-> NADH + CO2 + Acetyl-CoA in the cytosol. Pyruvate Dehydrogenase (EC 1.2.1.-, 1.2.1.M10, 1.2.4.1), encoded by smu:SMU_1424 or ppd:Ppro_1027 or smc:SmuNN2025_0116 or lmu:LBLM1_05095 or smut:SMUGS5_00540 or smu:SMU_1421 or smu:SMU_129 or smu:SMU_130.
Subsystem: pyruvate fermentation to acetate and lactate I

- NAD + CoA + 2-Oxoglutarate <-> Succinyl-CoA + NADH + CO2 in the cytosol. 2-Oxoglutarate dehydrogenase complex (EC 1.2.1.M9, 1.2.4.2, 1.8.1.4), encoded by smu:SMU_1424 or smu:SMU_130.
Subsystem: superpathway of cytosolic glycolysis (plants), pyruvate dehydrogenase and TCA cycle

- Acetoacetyl-CoA + H2O + Acetyl-CoA -> HMG-CoA + CoA + H+ in the cytosol. Hydroxymethylglutaryl Coa Synthase, Mitochondrial (EC 2.3.3.10, 4.1.3.5), encoded by smu:SMU_943c.
Subsystem: Synthesis and degradation of ketone bodies

- L-Ascorbate + Protein N-pros-phosphohistidine <-> L-Ascorbate 6-phosphate + Protein histidine in the cytosol. rxn07486 (EC 2.7.1.69), encoded by smu:SMU_271 or smu:SMU_270 or smu:SMU_272 or tey:GLW17_04620 or vpn:A21D_03954 or bcir:C2I06_15950.
- H2O + L-Ascorbate 6-phosphate <-> 3-keto-L-gulonate-6-phosphate in the cytosol. L-ascorbate 6-phosphate lactonase (EC 3.1.1.-), encoded by smu:SMU_290.
Subsystem: Ascorbate and aldarate metabolism

- (4S,7R)-4-Isopropenyl-7-methyl-2-oxo-oxepanone + H2O -> (3S)-6-Hydroxy-3-isopropenyl-heptanoate + H+ in the cytosol. 4-isopropenyl-7-methyloxepan-2-one lactonohydrolase (EC 3.1.1.83), encoded by lmoi:VV02_16325 or lmoi:VV02_08280.
Subsystem: Limonene and pinene degradation

- 2-Oxepanone + H2O -> 6-Hydroxyhexanoate + H+ in the cytosol. epsilon-Caprolactone lactonohydrolase (EC 3.1.1.-, 3.1.1.17), encoded by lmoi:VV02_16325 or lmoi:VV02_08280.
Subsystem: Caprolactam degradation

- Acrylamide + H2O -> Acrylate + NH3 in the cytosol. Acrylamidase (EC 3.5.1.4), encoded by fbt:D770_25305 or vei:Veis_0353 or smu:SMU_1218 or lagg:B0E33_10030.
- 3-Vinylcatechol + O2 -> 2-Hydroxy-6-oxoocta-2,4,7-trienoate + H+ in the cytosol. rxn03704 (EC 1.13.11.2), encoded by ecas:ECBG_01523.
Subsystem: Styrene degradation

- 5-Hydroxyferuloyl-CoA + S-Adenosyl-L-methionine <-> Sinapoyl-CoA + S-Adenosyl-homocysteine + H+ in the cytosol. S-Adenosyl-L-Methionine:Caffeoyl-Coa 3-O-Methyltransferase (EC 2.1.1.104), encoded by fnu:FN0314.
- beta-D-Glucosyl-2-coumarinate + H2O <-> 2-Coumarinate + beta-D-Glucose in the cytosol. Beta-D-Glucosyl-2-Coumarinate Glucohydrolase (EC 3.2.1.21), encoded by noa:BKM31_32915.
Subsystem: Phenylpropanoid biosynthesis

- cis-3-Chloro-2-propene-1-ol + NAD <-> cis-3-Chloroallyl aldehyde + NADH + H+ in the cytosol. cis-3-Chloro-2-propene-1-ol:NAD+ oxidoreductase (EC 1.1.1.1), encoded by smu:SMU_1867c or aff:H3L97_04685 or smu:SMU_148 or gym:GYMC10_3212 or smu:SMU_119.
Subsystem: Chloroalkane and chloroalkene degradation

- (2-Naphthyl)methanol + NAD <-> 2-Naphthaldehyde + NADH + H+ in the cytosol. Alcohol:Nad+ Oxidoreductase (EC 1.1.1.1), encoded by smu:SMU_1867c or aff:H3L97_04685 or smu:SMU_148 or gym:GYMC10_3212 or smu:SMU_119.
- 1-Naphthalenemethanol + NAD <-> 1-Naphthaldehyde + NADH + H+ in the cytosol. 1-Hydroxymethylnaphthalene:Nad+ Oxidoreductase (EC 1.1.1.1), encoded by smu:SMU_1867c or aff:H3L97_04685 or smu:SMU_148 or gym:GYMC10_3212 or smu:SMU_119.
Subsystem: Naphthalene degradation

- 3,4-Dihydroxymandelaldehyde + NADH + H+ <-> 3,4-Dihydroxyphenylethyleneglycol + NAD in the cytosol. 3,4-Dihydroxyphenylglycolaldehyde Reductase (EC 1.1.1.1), encoded by smu:SMU_1867c or aff:H3L97_04685 or smu:SMU_148 or gym:GYMC10_3212 or smu:SMU_119.
- 2 p-hydroxyphenylpyruvate + O2 -> 2 4-Hydroxyphenylacetate + 2 CO2 in the cytosol. 4-Hydroxyphenylpyruvate:oxygen oxidoreductase (decarboxylating) (EC 1.2.3.13), no gene assigned.
Subsystem: Tyrosine metabolism

- Retinol + NAD <-> Retinal + NADH + H+ in the cytosol. Retinol Dehydrogenase (EC 1.1.1.1, 1.1.1.105), encoded by smu:SMU_1867c or aff:H3L97_04685 or gym:GYMC10_3212 or smu:SMU_119.
Subsystem: Retinol metabolism

- ATP + 2-Phospho-D-glycerate <-> DPG + ADP + H+ in the cytosol. 2-phosphoglycerate kinase (EC 2.7.2.-), encoded by cgw:UR58_C0001G0492.
Subsystem: cyclic 2,3-bisphosphoglycerate biosynthesis

- H+ + H2CO3 <-> H2O + CO2 in the cytosol. Carbonic acid hydro-lyase (EC 4.2.1.1), encoded by smu:SMU_328 or smu:SMU_1595.
Subsystem: cyanate degradation

- GDP-mannose + Dolichyl phosphate + H+ <-> Dolichyl phosphate D-mannose + GDP in the cytosol. GDPmannose:dolichyl-phosphate O-beta-D-mannosyltransferase (EC 2.4.1.83), encoded by nph:NP_4658A or mag:amb1082.
Subsystem: N-Glycan biosynthesis

- Plasmenylethanolamine + H2O <-> 2-Acyl-1-(1-alkenyl)-sn-glycero-3-phosphate + H+ + Aminoethanol in the cytosol. R07385 (EC 3.1.4.4), encoded by amk:AMBLS11_15450.
Subsystem: Ether lipid metabolism

- Cholesterol + NAD <-> Cholestenone + NADH + H+ in the cytosol. Cholesterol:Nad+ 3-Oxidoreductase (EC 1.1.1.145, 5.3.3.1), encoded by mhas:MHAS_03213.
Subsystem: Steroid degradation

- Glu-tRNA(Gln) + H2O + ATP + L-Glutamine <-> Gln-tRNA(Gln) + ADP + Phosphate + L-Glutamate + H+ in the cytosol. Glu-Trna(Gln):L-Glutamine Amido-Ligase(Adp-Forming) (EC 6.3.5.7), encoded by smu:SMU_1820c or smu:SMU_1821c or smu:SMU_1819.
- Asn-tRNA(Asn) + ADP + Phosphate + L-Glutamate + 2 H+ <-> Asp-tRNA(Asn) + H2O + ATP + L-Glutamine in the cytosol. Asp-tRNA(Asn):L-glutamine amido-ligase (ADP-forming) (EC 6.3.5.6), encoded by smu:SMU_1820c or smu:SMU_1821c or smu:SMU_1819.
Subsystem: Aminoacyl-tRNA biosynthesis

- 3-Hydroxypropanoyl-CoA <-> Acrylyl-CoA + H2O in the cytosol. 3-Hydroxypropionyl-CoA hydro-lyase (EC 4.2.1.116, 4.2.1.17), encoded by dex:HWD60_13890.
- Acrylyl-CoA + FADH2 -> FAD + Propionyl-CoA in the cytosol. Propanoyl-Coa:(Acceptor) 2,3-Oxidoreductase (EC 1.3.99.3), encoded by bmed:GYM46_11365.
Subsystem: beta-Alanine metabolism

- 3-Hydroxybutanoyl-CoA <-> H2O + Crotonyl-CoA in the cytosol. Atech2 (EC 4.2.1.119, 4.2.1.17, 4.2.1.55), encoded by dex:HWD60_13890.
Subsystem: unsaturated, even numbered fatty acid beta-oxidation

- Aminofructose 6-phosphate + ribose-5-phosphate <-> Iminoerythrose 4-phosphate + Sedoheptulose7-phosphate in the cytosol. 1-deoxy-1-imino-D-erythrose 4-phosphate synthase (EC 2.2.1.1), encoded by apv:Apar_0129 or smu:SMU_291.
Subsystem: Biosynthesis of ansamycins

- D-fructose-6-phosphate + Glyceraldehyde3-phosphate <-> D-Xylulose5-phosphate + D-Erythrose4-phosphate in the cytosol. Transketolase, Putative (EC 2.2.1.1), encoded by apv:Apar_0129 or smu:SMU_291.
- Glycerone-phosphate + D-Erythrose4-phosphate <-> Sedoheptulose 1,7-bisphosphate in the cytosol. Sedoheptulose 1,7-Bisphosphate D-Glyceraldehyde-3-Phosphate-Lyase (EC 4.1.2.-, 4.1.2.13), encoded by smu:SMU_99.
Subsystem: Carbon fixation in photosynthetic organisms

- Sulfatide + H2O <-> Cerebroside + Sulfate + H+ in the cytosol. Sulfatide sulfohydrolase (EC 3.1.6.1, 3.1.6.8), encoded by vir:X953_15095.
- Digalactosylceramide + H2O <-> beta D-Galactose + Cerebroside in the cytosol. Digalactosylceramide galactohydrolase (EC 3.2.1.22), encoded by smu:SMU_877.
Subsystem: Sphingolipid metabolism

- Estrone 3-sulfate + H2O -> Estrone + Sulfate + H+ in the cytosol. Estrone 3-sulfate sulfohydrolase (EC 3.1.6.1, 3.1.6.2), encoded by vir:X953_15095.
Subsystem: Steroid hormone biosynthesis

- 15(S)-HPETE + 2 GSH -> 15(S)-HETE + H2O + Oxidized glutathione in the cytosol. Glutathione: 15-HPETE oxidoreductase (EC 1.11.1.9), encoded by capr:EQM14_13950.
- 5(S)-HPETE + 2 GSH -> 5-HETE + H2O + Oxidized glutathione in the cytosol. Glutathione: 5-HPETE oxidoreductase (EC 1.11.1.9), encoded by capr:EQM14_13950.
Subsystem: Arachidonic acid metabolism

- ATP + Dephospho-CoA <-> 2'-(5''-triphosphoribosyl)-3'-dephospho-CoA + Adenine in the cytosol. Atp:3'-Dephospho-Coa 5-Triphosphoribosyltransferase (EC 2.4.2.52, 2.7.8.25), encoded by smu:SMU_1011 or bhan:CGC63_11360 or auh:AWM75_07060.
Subsystem: citrate lyase activation

- Propionyl-CoA + NADP <-> NADPH + H+ + Acrylyl-CoA in the cytosol. Propanoyl-Coa:Nadp+ 2-Oxidoreductase, Nucleus (EC 1.3.1.-, 1.3.1.84), encoded by sur:STAUR_8160.
Subsystem: Carbon fixation pathways in prokaryotes

- dTDP-3-amino-3,4,6-trideoxy-alpha-D-glucose + 2 S-Adenosyl-L-methionine -> dTDP-alpha-D-desosamine + 2 S-Adenosyl-homocysteine + 2 H+ in the cytosol. S-Adenosyl-L-Methionine:Dtdp-3-Amino-3,4,6-Trideoxy-Alpha-D-Glucopyranose 3-N,N-Dimethyltransferase (EC 2.1.1.234), encoded by sen:SACE_0718.
Subsystem: Polyketide sugar unit biosynthesis

- (R)-Lipoic acid + ATP -> PPi + Lipoyl-AMP in the cytosol. ATP:lipoate adenylyltransferase (EC 2.7.7.63), encoded by smu:SMU_131.
- Lipoyl-AMP + Apoprotein <-> Protein N6-(lipoyl)lysine + AMP + 2 H+ in the cytosol. rxn07585 (EC 2.7.7.63), encoded by smu:SMU_131.
Subsystem: Lipoic acid metabolism

- NAD + FMNH2 <-> NADH + FMN + H+ in the cytosol. FMNH2:NAD+ oxidoreductase (EC 1.5.1.-, 1.5.1.29, 1.5.1.39), encoded by lje:BUE77_07795.
Subsystem: Butirosin and neomycin biosynthesis

- ATP + Acetate <-> Acetylphosphate + ADP in the cytosol. Acetate Kinase (Ec:2.7.2.1) (EC 2.7.2.15), encoded by smu:SMU_1978 or achr:C2U31_11105.
- Phosphate + Acetyl-CoA <-> CoA + Acetylphosphate in the cytosol. Acetyl-Coa:Phosphate Acetyltransferase (EC 2.3.1.8), encoded by smu:SMU_1043c.
Subsystem: Taurine and hypotaurine metabolism

- UDP-N-acetylglucosamine + Undecaprenylphosphate <-> Undecaprenyl diphospho N-acetyl-glucosamine + UMP in the cytosol. Udp-N-Acetyl-D-Glucosamine:Undecaprenyl-Phosphate N-Acetyl-D-Glucosamine Phosphotransferase (EC 2.7.8.33), encoded by smu:SMU_246.
Subsystem: enterobacterial common antigen biosynthesis

- KDO + CTP -> CMP-KDO + PPi + H+ in the cytosol. CTP:3-deoxy-D-manno-octulosonate cytidylyltransferase (EC 2.7.7.38), encoded by lyj:FKV23_08795.
- UDP-2,3-bis(3-hydroxytetradecanoyl)glucosamine + Lipid X <-> Lipid A disaccharide + UDP in the cytosol. Udp-2,3-Bis(3-Hydroxytetradecanoyl)Glucosamine:2,3-Bis-(3-Hydroxytetradecanoyl)-Alpha-D-Glucosaminyl-1-Phosphate 2,3-Bis(3-Hydroxytetradecanoyl)-Glucosaminyltransferase (EC 2.4.1.182), encoded by bacc:BRDCF_p905.
Subsystem: Lipopolysaccharide biosynthesis

- H2O + 3 ATP + L-Cysteine + L-Valine + L-2-Aminoadipate -> ACV + 3 PPi + 3 AMP + 6 H+ in the cytosol. N-(5-Amino-5-Carboxypentanoyl)-L-Cysteinyl-D-Valine Synthase (EC 6.3.2.26), encoded by amyy:YIM_39185 or aab:A4R43_03220.
Subsystem: Penicillin and cephalosporin biosynthesis

- Demethylphosphinothricin + Acetyl-CoA <-> N-Adpt + CoA + H+ in the cytosol. acetyl-CoA:demethylphosphinothricin N-acetyltransferase (EC 2.3.1.-, 2.3.1.183), encoded by sxi:SXIM_43020.
Subsystem: Phosphonate and phosphinate metabolism

- O-Acetyl-L-serine + Selenide <-> Acetate + Selenocysteine in the cytosol. O3-Acetyl-L-serine acetate-lyase (adding hydrogen sulfide) (EC 2.5.1.47), encoded by smu:SMU_496.
Subsystem: superpathway of seleno-compound metabolism

- H2O + Trehalose 6-phosphate <-> beta-D-Glucose + beta-D-Glucose 6-phosphate in the cytosol. R06113 (EC 3.2.1.122, 3.2.1.93), encoded by smu:SMU_2037.
Subsystem: trehalose degradation I (low osmolarity)

- Isochorismate -> SALC + Pyruvate in the cytosol. Isochorismate Pyruvate-Lyase (Salicylate-Forming) (EC 4.2.99.21), encoded by smut:SMUGS5_02330.
Subsystem: Biosynthesis of siderophore group nonribosomal peptides

- H2O + (R)-Prunasin <-> Mandelonitrile + ALPHA-D-GLUCOSE in the cytosol. (R)-Prunasin beta-D-glucohydrolase (EC 3.2.1.118), encoded by noa:BKM31_32915.
- (R)-Prunasin + ALPHA-D-GLUCOSE <-> (R)-Amygdalin + H2O in the cytosol. amygdalin beta-glucosidase (EC 3.2.1.117), encoded by noa:BKM31_32915.
Subsystem: Cyanoamino acid metabolism

- Phosphoenolpyruvate + Glycerone -> Pyruvate + Glycerone-phosphate in the cytosol. Phosphoenolpyruvate:glycerone phosphotransferase (EC 2.7.1.121), encoded by cai:Caci_1098.
Subsystem: glycerol degradation V

- 2,4-Diaminopentanoate + H2O + NADP <-> 2-Amino-4-oxopentanoate + NADPH + NH3 + H+ in the cytosol. D-Threo-2,4-Diaminopentanoate:Nadp+ Oxidoreductase(Deaminating) (EC 1.4.1.12), encoded by smu:SMU_527.
- H2O + NAD + 2,4-Diaminopentanoate <-> NADH + NH3 + H+ + 2-Amino-4-oxopentanoate in the cytosol. D-threo-2,4-diaminopentanoate:NAD+ oxidoreductase (deaminating) (EC 1.4.1.12), encoded by smu:SMU_527.
Subsystem: D-Arginine and D-ornithine metabolism

- Isobutyryl-CoA + 3 H2O + H+ + 2 Malonyl-acyl-carrierprotein- <-> (E)-8-methyl-6-nonenoate + 4 O2 + CoA + 2 ACP in the cytosol. RXN-8926, no gene assigned.
- 9 NADPH + 8 H+ + Isobutyryl-CoA + 2 Malonyl-acyl-carrierprotein- <-> 5 H2O + 9 NADP + CoA + 2 ACP + (E)-8-methyl-6-nonenoate in the cytosol. rxn41088_c, no gene assigned.
Subsystem: capsaicin biosynthesis

- Pyruvate + L-Aspartate4-semialdehyde -> Dihydrodipicolinate + 2 H2O + H+ in the cytosol. L-Aspartate-4-Semialdehyde Hydro-Lyase (Adding Pyruvate And Cyclizing) (EC 4.2.1.52), no gene assigned.
Subsystem: L-lysine biosynthesis I

- Undecaprenyl diphospho N-acetyl-glucosamine + UDP-N-acetyl-D-mannosamine <-> N-Acetyl-beta-D-mannosaminyl-1,4-N-acetyl-D- glucosaminyldiphosphoundecaprenol + UDP in the cytosol. Udp-N-Acetyl-D-Mannosamine:N-Acetyl-Beta-D-Glucosaminyldiphosphoundecaprenol Beta-1,4-N-Acetylmannosaminyltransferase (EC 2.4.1.187), no gene assigned.
Subsystem: poly(ribitol phosphate) wall teichoic acid biosynthesis I (B. subtilis)

- 3 NADH-P-OR-NOP + 4 H+ + Nitrite <-> 3 NAD(P)+ + 2 H2O + NH3 in the cytosol. Nitrite reductase (NAD(P)H) (EC 1.7.1.4), no gene assigned.
Subsystem: nitrate reduction V (assimilatory)

- Nitrite [extracellular] + Nitrate [extracellular] <-> Nitrate [cytosol] + Nitrite [cytosol]. Trans-Rxn0-239.Cp, no gene assigned.
Subsystem: nitrate reduction I (denitrification)

- 6 Oxidized-ferredoxins + 3 H2O + H2S <-> 6 Reduced-ferredoxins + 6 H+ + Sulfite in the cytosol. SULFITE-REDUCTASE-FERREDOXIN-RXN (EC 1.8.7.1), no gene assigned.
Subsystem: assimilatory sulfate reduction II

- 2 Fe2+ [extracellular] <-> 2 Fe2+ [cytosol]. RXN-9458.ce, no gene assigned.
Subsystem: iron reduction and absorption

- p-Aminophenol + H2O + H+ <-> NH3 + Quinol in the cytosol. benzene-1,4-diol synthase (EC 3.5.4.-), no gene assigned.
Subsystem: 4-aminophenol degradation

- O2 + 3 H+ + Anthranilate + NADH-P-OR-NOP <-> CO2 + NH3 + Catechol + NAD(P)+ in the cytosol. Anthranilate Hydroxylase (EC 1.14.12.1), no gene assigned.
Subsystem: indole-3-acetate degradation

- H2O + 4-Hydroxyphenylacetate <-> Acetate + Quinol in the cytosol. aryl-ester hydrolase (EC 3.1.1.-, 3.1.1.2), no gene assigned.
Subsystem: Bisphenol degradation

- 3 H+ + H2S + L-Aspartate4-semialdehyde + 2 Reduced-ferredoxins <-> H2O + Homocysteine + 2 Oxidized-ferredoxins in the cytosol. rxn41427_c (EC 2.8.1.m), no gene assigned.
Subsystem: L-methionine biosynthesis IV (archaea)

- Isopentenyldiphosphate + Farnesyldiphosphate -> trans,trans,cis-Geranylgeranyl diphosphate + PPi + H+ in the cytosol. Farnesyl Diphosphate:Isopentenyl Diphosphate Farnesyl Cistransferase (EC 2.5.1.-), no gene assigned.
Subsystem: rubber biosynthesis

- D-Glucose [extracellular] + H+ [extracellular] <-> D-Glucose [cytosol] + H+ [cytosol]. D-glucose transport in via proton symport, no gene assigned.
Subsystem: 1,3-propanediol biosynthesis (engineered)

- 2 N5-formyl-N5-hydroxy-L-ornithine + L-2,4-Diaminobutyrate + L-Glutamate + L-Lysine + L-Arginine + 2 L-Serine + L-Tyrosine + 2 L-Threonine <-> ferribactin + 12 H2O in the cytosol. RXN-11126, no gene assigned.
- 11 ATP + L-Glutamate + L-Lysine + L-Arginine + 2 L-Serine + L-Tyrosine + 2 L-Threonine + L-2,4-Diaminobutyrate + 2 N5-formyl-N5-hydroxy-L-ornithine <-> H2O + 11 PPi + 11 AMP + 22 H+ + ferribactin in the cytosol. rxn42091_c, no gene assigned.
Subsystem: pyoverdine I biosynthesis

- NAD + 2 H2 + 2 Oxidized-ferredoxins <-> NADH + 3 H+ + 2 Reduced-ferredoxins in the cytosol. bifurcating [FeFe] hydrogenase (EC 1.12.1.4), no gene assigned.
Subsystem: hydrogen production I

- 2 NO <-> O2 + N2 in the cytosol. R09996, no gene assigned.
Subsystem: nitrite-dependent anaerobic methane oxidation